One subsystem of OptFlux repository model iJN678, a genome-scale metabolic model of Synechocystis sp. PCC 6803: 28 reactions and 25 genes.

1. hexokinase (D-glucose_ATP), EC 2.7.1.1
   ATP + D-Glucose → ADP + D-Glucose 6-phosphate + H+  (cytosplasm)
   Genes: sll0593

2. Glucose-6-phosphate isomerase, EC 5.3.1.9
   D-Glucose 6-phosphate ⇌ D-Fructose 6-phosphate  (cytosplasm)
   Genes: slr1349

3. Phosphofructokinase, EC 2.7.1.11
   ATP + D-Fructose 6-phosphate → ADP + H+ + D-Fructose 1,6-bisphosphate  (cytosplasm)
   Genes: (sll0745) or (sll1196)

4. fructose-bisphosphate aldolase, EC 4.1.2.13
   D-Fructose 1,6-bisphosphate ⇌ Glyceraldehyde 3-phosphate + Dihydroxyacetone phosphate  (cytosplasm)
   Genes: (slr0943) or (sll0018)

5. Sedoheptulose 1,7-bisphosphate D-glyceraldehyde-3-phosphate-lyase, EC 4.1.2, 4.1.2.13
   Sedoheptulose 1,7-bisphosphate ⇌ D-Erythrose 4-phosphate + Dihydroxyacetone phosphate  (cytosplasm)
   Genes: (slr0943) or (sll0018)

6. triose-phosphate isomerase, EC 5.3.1.1
   Dihydroxyacetone phosphate ⇌ Glyceraldehyde 3-phosphate  (cytosplasm)
   Genes: slr0783

7. glyceraldehyde-3-phosphate dehydrogenase, EC 1.2.1.12
   NAD+ + Phosphate + Glyceraldehyde 3-phosphate → H+ + NADH + 3-Phospho-D-glyceroyl phosphate  (cytosplasm)
   Genes: slr0884

8. Diphosphoglyceromutase, EC 5.4.2.4
   3-Phospho-D-glyceroyl phosphate ⇌ H+ + 2,3-Disphospho-D-glycerate  (cytosplasm)
   Genes: slr1945

9. phosphoglycerate kinase, EC 2.7.2.3
   ATP + 3-Phospho-D-glycerate ⇌ ADP + 3-Phospho-D-glyceroyl phosphate  (cytosplasm)
   Genes: slr0394

10. fructose-bisphosphatase, EC 3.1.3.11
   H2O + D-Fructose 1,6-bisphosphate → Phosphate + D-Fructose 6-phosphate  (cytosplasm)
   Genes: slr0952 or slr2094

11. Glucose-6-phosphate isomerase (2), EC 5.3.1.9
   D-Glucose 6-phosphate ⇌ D-Fructose 6-phosphate  (cytosplasm)
   Genes: slr1349

12. phosphoglucomutase, EC 5.4.2.2
   D-Glucose 1-phosphate ⇌ D-Glucose 6-phosphate  (cytosplasm)
   Genes: sll0726 or sll1758

13. Glucokinase, EC 2.7.1.1
   ATP + D-Glucose → ADP + H+ + D-Glucose 6-phosphate  (cytosplasm)
   Genes: sll0593

14. alcohol dehydrogenase (ethanol, NADP), EC 1.1.1.2
   NADP+ + Ethanol ⇌ H+ + NADPH + Acetaldehyde  (cytosplasm)
   Genes: slr0942

15. aldehyde dehydrogenase (acetaldehyde, NAD), EC 1.2.1.3
   NAD+ + H2O + Acetaldehyde ⇌ 2 H+ + NADH + Acetate  (cytosplasm)
   Genes: slr0091

16. acetyl-CoA synthetase, EC 6.2.1.1
   ATP + CoA + Acetate → Diphosphate + Acetyl-CoA + AMP  (cytosplasm)
   Genes: sll0542

17. pyruvate dehydrogenase (dihydrolipoamide) reversible, EC 2.3.1.12
   CoA + S-Acetyldihydrolipoamide ⇌ Acetyl-CoA + Dihydrolipoamide  (cytosplasm)
   Genes: sll1841

18. Pyruvate dehydrogenase (dihydrolipoamide dehydrogenase) reversible, EC 1.8.1.4
   NAD+ + Dihydrolipoamide ⇌ H+ + NADH + Lipoamide  (cytosplasm)
   Genes: slr1096

19. pyruvate dehydrogenase (lipoamide), EC 1.2.4.1
   H+ + Pyruvate + Lipoamide → CO2 + S-Acetyldihydrolipoamide  (cytosplasm)
   Genes: sll1721

20. enolase, EC 4.2.1.11
   D-Glycerate 2-phosphate ⇌ H2O + Phosphoenolpyruvate  (cytosplasm)
   Genes: slr0752

21. pyruvate kinase, EC 2.7.1.40
   ADP + H+ + Phosphoenolpyruvate → ATP + Pyruvate  (cytosplasm)
   Genes: sll0587 or sll1275

22. pyruvate kinase(2), EC 2.7.1.40
   H+ + Phosphoenolpyruvate + UDP → Pyruvate + UTP  (cytosplasm)
   Genes: sll0587 or sll1275

23. pyruvate kinase(3), EC 2.7.1.40
   H+ + GDP + Phosphoenolpyruvate → GTP + Pyruvate  (cytosplasm)
   Genes: sll0587 or sll1275

24. pyruvate kinase(4), EC 2.7.1.40
   H+ + CDP + Phosphoenolpyruvate → Pyruvate + CTP  (cytosplasm)
   Genes: sll0587 or sll1275

25. pyruvate kinase(5), EC 2.7.1.40
   H+ + Phosphoenolpyruvate + IDP → Pyruvate + ITP  (cytosplasm)
   Genes: sll0587 or sll1275

26. Phosphofructokinase (2), EC 2.7.1.11
   ATP + D-Tagatose 6-phosphate → ADP + H+ + D-Tagatose 1,6-biphosphate  (cytosplasm)
   Genes: sll1196

27. phosphoglycerate mutase, EC 5.4.2.1
   D-Glycerate 2-phosphate ⇌ 3-Phospho-D-glycerate  (cytosplasm)
   Genes: (slr1124) or (slr1945) or (slr0395)

28. phosphofructokinase (s7p), EC 2.7.1.11
   ATP + Sedoheptulose 7-phosphate → ADP + H+ + Sedoheptulose 1,7-bisphosphate  (cytosplasm)
   Genes: sll1196

Genes: sll0593, sll0542, slr0942, slr0091, slr1945, slr0752, slr0943, sll0018, slr0952, slr2094, slr0884, sll1721, sll1841, slr1096, sll0745, sll1196, slr1349, slr0394, slr1124, slr0395, sll0726, sll1758, sll0587, sll1275, slr0783

Subsystem: Glycolysis/Gluconeogenesis